valproate beta-oxidation in an organism or community that the file does not name
Subsystem of filtered-Reactions.tbl (DriesClose/Validation-PaRMMoSaHN), a genome-scale metabolic model of an organism or community that the file does not name. It holds 44 reactions and 8 genes.

1. Succinyl-CoA:acetyl-CoA C-acyltransferase, EC 2.3.1.9, 2.3.1.16
   CoA + 3-Oxoadipyl-CoA -> Acetyl-CoA + Succinyl-CoA  (cytosol)
   Genes: HFBJIN_02335 or HFBJIN_18645

2. acetyl-CoA:propanoyl-CoA 2-C-acetyltransferase, EC 2.3.1.9, 2.3.1.16
   Acetyl-CoA + Propionyl-CoA <-> CoA + 2-Methylacetoacetyl-CoA  (cytosol)
   Genes: HFBJIN_02335 or HFBJIN_18645

3. butanoyl-CoA:acetyl-CoA C-butanoyltransferase, EC 2.3.1.9, 2.3.1.16
   Acetyl-CoA + Butyryl-CoA <-> CoA + 3-Oxohexanoyl-CoA  (cytosol)
   Genes: HFBJIN_02335 or HFBJIN_18645

4. (S)-Hydroxyhexanoyl-CoA:NAD+ oxidoreductase, EC 1.1.1.35
   NAD + (S)-Hydroxyhexanoyl-CoA <-> H+ + NADH + 3-Oxohexanoyl-CoA  (cytosol)
   Genes: HFBJIN_01740

5. Octanoyl-CoA:acetyl-CoA C-acyltransferase, EC 2.3.1.9, 2.3.1.16
   Acetyl-CoA + Octanoyl-CoA <-> CoA + 3-Oxodecanoyl-CoA  (cytosol)
   Genes: HFBJIN_02335 or HFBJIN_18645

6. (S)-Hydroxydecanoyl-CoA:NAD+ oxidoreductase, EC 1.1.1.35
   NAD + (S)-Hydroxydecanoyl-CoA <-> H+ + NADH + 3-Oxodecanoyl-CoA  (cytosol)
   Genes: HFBJIN_01740

7. myristoyl-CoA:acetylCoA C-myristoyltransferase, EC 2.3.1.9, 2.3.1.16
   Acetyl-CoA + Myristoyl-CoA <-> CoA + 3-Oxopalmitoyl-CoA  (cytosol)
   Genes: HFBJIN_02335 or HFBJIN_18645

8. (S)-3-Hydroxyhexadecanoyl-CoA:NAD+ oxidoreductase, EC 1.1.1.35
   NAD + (S)-3-Hydroxyhexadecanoyl-CoA <-> H+ + NADH + 3-Oxopalmitoyl-CoA  (cytosol)
   Genes: HFBJIN_01740

9. Decanoyl-CoA:acetyl-CoA C-acyltransferase, EC 2.3.1.9, 2.3.1.16
   Acetyl-CoA + Decanoyl-CoA <-> CoA + 3-Oxododecanoyl-CoA  (cytosol)
   Genes: HFBJIN_02335 or HFBJIN_18645

10. (S)-3-Hydroxydodecanoyl-CoA:NAD+ oxidoreductase, EC 1.1.1.35
   NAD + (S)-3-Hydroxydodecanoyl-CoA <-> H+ + NADH + 3-Oxododecanoyl-CoA  (cytosol)
   Genes: HFBJIN_01740

11. Hexanoyl-CoA:acetyl-CoA C-acyltransferase, EC 2.3.1.9, 2.3.1.16
   Acetyl-CoA + Hexanoyl-CoA <-> CoA + 3-Oxooctanoyl-CoA  (cytosol)
   Genes: HFBJIN_02335 or HFBJIN_18645

12. (S)-Hydroxyoctanoyl-CoA:NAD+ oxidoreductase, EC 1.1.1.35
   NAD + (S)-Hydroxyoctanoyl-CoA <-> H+ + NADH + 3-Oxooctanoyl-CoA  (cytosol)
   Genes: HFBJIN_01740

13. rxn03796, EC 2.3.1.9, 2.3.1.16
   CoA + Benzoyl acetyl-CoA <-> H+ + Acetyl-CoA + Benzoyl-CoA  (cytosol)
   Genes: HFBJIN_02335 or HFBJIN_18645

14. Acyl-CoA:acetyl-CoA C-acyltransferase, EC 2.3.1.9, 2.3.1.16
   Acetyl-CoA + Acyl-CoA <-> CoA + 3-Oxoacyl-CoA  (cytosol)
   Genes: HFBJIN_02335 or HFBJIN_18645

15. (3S)-3-Hydroxyacyl-CoA:NAD+ oxidoreductase, EC 1.1.1.35
   NAD + (S)-3-Hydroxyacyl-CoA <-> H+ + NADH + 3-Oxoacyl-CoA  (cytosol)
   Genes: HFBJIN_01740

16. Lauroyl-CoA:acetyl-CoA C-acyltransferase, EC 2.3.1.9, 2.3.1.16
   Acetyl-CoA + Lauroyl-CoA <-> CoA + 3-Oxotetradecanoyl-CoA  (cytosol)
   Genes: HFBJIN_02335 or HFBJIN_18645

17. (S)-3-Hydroxytetradecanoyl-CoA:NAD+ oxidoreductase, EC 1.1.1.35
   H+ + NADH + 3-Oxotetradecanoyl-CoA -> NAD + (S)-3-Hydroxytetradecanoyl-CoA  (cytosol)
   Genes: HFBJIN_01740

18. rxn07681, EC 2.3.1.9, 2.3.1.16
   Acetyl-CoA + OPC6-CoA <-> CoA + 3-Oxo-OPC8-CoA  (cytosol)
   Genes: HFBJIN_02335 or HFBJIN_18645

19. rxn07680, EC 1.1.1.35
   NAD + 3-Hydroxy-OPC8-CoA <-> H+ + NADH + 3-Oxo-OPC8-CoA  (cytosol)
   Genes: HFBJIN_01740

20. rxn07685, EC 2.3.1.9, 2.3.1.16
   Acetyl-CoA + OPC4-CoA <-> CoA + 3-Oxo-OPC6-CoA  (cytosol)
   Genes: HFBJIN_02335 or HFBJIN_18645

21. rxn07684, EC 1.1.1.35
   NAD + 3-Hydroxy-OPC6-CoA <-> H+ + NADH + 3-Oxo-OPC6-CoA  (cytosol)
   Genes: HFBJIN_01740

22. rxn07689, EC 2.3.1.9, 2.3.1.16
   Acetyl-CoA + (+)-7-Isojasmonic acid CoA <-> CoA + 3-Oxo-OPC4-CoA  (cytosol)
   Genes: HFBJIN_02335 or HFBJIN_18645

23. rxn07688, EC 1.1.1.35
   NAD + 3-Hydroxy-OPC4-CoA <-> H+ + NADH + 3-Oxo-OPC4-CoA  (cytosol)
   Genes: HFBJIN_01740

24. rxn07727, EC 2.3.1.9, 2.3.1.16
   Acetyl-CoA + (4Z,7Z,10Z,13Z,16Z,19Z)-Docosahexaenoyl-CoA <-> CoA + (6Z,9Z,12Z,15Z,18Z,21Z)-3-Oxotetracosahexa-6,9,12,15,18,21-enoyl-CoA  (cytosol)
   Genes: HFBJIN_02335 or HFBJIN_18645

25. rxn07743, EC 2.3.1.9, 2.3.1.16
   Acetyl-CoA + (4Z,7Z,10Z,13Z,16Z)-Docosapentaenoyl-CoA <-> CoA + (6Z,9Z,12Z,15Z,18Z)-3-Oxotetracosapenta-6,9,12,15,18-enoyl-CoA  (cytosol)
   Genes: HFBJIN_02335 or HFBJIN_18645

26. 7-methyl-3-oxo-6-octenoyl-CoA:acetyl-CoA C-acyltransferase, EC 2.3.1.9, 2.3.1.16
   CoA + 7-Methyl-3-oxo-6-octenoyl-CoA <-> Acetyl-CoA + 5-Methylhex-4-enoyl-CoA  (cytosol)
   Genes: HFBJIN_02335 or HFBJIN_18645

27. 3-methylcrotonyl-CoA:acetyl-CoA C-acyltransferase, EC 2.3.1.9, 2.3.1.16
   CoA + 5-Methyl-3-oxo-4-hexenoyl-CoA <-> H+ + Acetyl-CoA + Dimethylacryloyl-CoA  (cytosol)
   Genes: HFBJIN_02335 or HFBJIN_18645

28. Butanoyl-CoA:oxygen 2-oxidoreductase, EC 1.3.8.1
   Crotonyl-CoA + FADH2 -> H+ + FAD + Butyryl-CoA  (cytosol)
   Genes: HFBJIN_01725 or HFBJIN_10560 or HFBJIN_14920 or HFBJIN_23090 or HFBJIN_26130

29. Butanoate:CoA ligase (AMP-forming), EC 6.2.1.3
   ATP + CoA + Butyrate -> PPi + H+ + AMP + Butyryl-CoA  (cytosol)

30. (S)-3-Hydroxybutanoyl-CoA:NAD+ oxidoreductase, EC 1.1.1.35
   NAD + (S)-3-Hydroxybutyryl-CoA <-> H+ + NADH + Acetoacetyl-CoA  (cytosol)
   Genes: HFBJIN_01740

31. 2-Methylpropanoyl-CoA:oxygen 2,3-oxidoreductase, EC 1.3.8.1
   O2 + 2 Isobutyryl-CoA -> 2 H2O + 2 Methacrylyl-CoA  (cytosol)
   Genes: HFBJIN_01725 or HFBJIN_10560 or HFBJIN_14920 or HFBJIN_23090 or HFBJIN_26130

32. Hexanoyl-CoA:(acceptor) 2,3-oxidoreductase, EC 1.3.8.1
   H+ + FAD + Hexanoyl-CoA <-> FADH2 + (2E)-Hexenoyl-CoA  (cytosol)
   Genes: HFBJIN_01725 or HFBJIN_10560 or HFBJIN_14920 or HFBJIN_23090 or HFBJIN_26130

33. 3alpha,7alpha,24-trihydroxy-5beta-cholestanoyl-CoA:NAD+ oxidoreductase, EC 1.1.1.35
   NAD + 3alpha,7alpha,24-Trihydroxy-5beta-cholestanoyl-CoA <-> H+ + NADH + 3alpha,7alpha-Dihydroxy-5beta-24-oxocholestanoyl-CoA  (cytosol)
   Genes: HFBJIN_01740

34. acetyl-CoA C-acyltransferase, putative / 3-ketoacyl-CoA thiolase, putative, EC 2.3.1.9, 2.3.1.16
   CoA + 3alpha,7alpha-Dihydroxy-5beta-24-oxocholestanoyl-CoA -> Propionyl-CoA + Chenodeoxyglycocholoyl-CoA  (cytosol)
   Genes: HFBJIN_02335 or HFBJIN_18645

35. 3alpha,7alpha,12alpha,24-tetrahydroxy-5beta-cholestanoyl-CoA:NAD+ oxidoreductase, EC 1.1.1.35
   NAD + 3alpha,7alpha,12alpha,24-Tetrahydroxy-5beta-cholestanoyl-CoA <-> H+ + NADH + 3alpha,7alpha,12alpha-Trihydroxy-5beta-24-oxocholestanoyl-CoA  (cytosol)
   Genes: HFBJIN_01740

36. 3alpha,7alpha,12alpha,24-tetrahydroxy-5beta-cholestanoyl-CoA:NAD+ oxidoreductase, EC 1.1.1.35
   NAD + (24R,25R)-3alpha,7alpha,12alpha,24-Tetrahydroxy-5beta-cholestan-26- oyl-CoA <-> H+ + NADH + 3alpha,7alpha,12alpha-Trihydroxy-5beta-24-oxocholestanoyl-CoA  (cytosol)
   Genes: HFBJIN_01740

37. (3S)-3-Hydroxyacyl-CoA:NAD+ oxidoreductase, EC 1.1.1.35
   NAD + (Hydroxymethylphenyl)succinyl-CoA <-> H+ + NADH + Benzoylsuccinyl-CoA  (cytosol)
   Genes: HFBJIN_01740

38. (S)-3-hydroxyacyl-CoA:NAD+ oxidoreductase, EC 1.1.1.35
   H+ + NADH + 3-Oxoadipyl-CoA -> NAD + (3S)-3-Hydroxyadipyl-CoA  (cytosol)
   Genes: HFBJIN_01740

39. 3-hydroxy-5-methylhex-4-enoyl-CoA:NAD+ oxidoreductase, EC 1.1.1.35
   NAD + 3-Hydroxy-5-methylhex-4-enoyl-CoA <-> H+ + NADH + 5-Methyl-3-oxo-4-hexenoyl-CoA  (cytosol)
   Genes: HFBJIN_01740

40. 3-hydroxyacyl-CoA dehydrogenase (3-oxooctadecanoyl-CoA), EC 1.1.1.35
   NAD + (S)-3-Hydroxyoctadecanoyl-CoA -> H+ + NADH + 3-Oxostearoyl-CoA  (cytosol)
   Genes: HFBJIN_01740

41. 3-ketoacyl-CoA thiolase, EC 2.3.1.9, 2.3.1.16
   CoA + 3-Oxostearoyl-CoA -> H+ + Acetyl-CoA + Palmitoyl-CoA  (cytosol)
   Genes: HFBJIN_02335 or HFBJIN_18645

42. 3-Hydroxy-2-methylpropanoate:NAD+ oxidoreductase, EC 1.1.1.35
   NAD + (2R)-3-hydroxy-2-methylpropanoate <-> H+ + NADH + (2S)-2-methyl-3-oxopropanoate  (cytosol)
   Genes: HFBJIN_01740

43. 2-methyl-branched-chain-acyl-CoA:NAD+ 2-oxidoreductase, EC 1.3.8.5, 1.3.1.52
   H+ + NADH + Tiglyl-CoA -> NAD + 2-Methylbutyryl-CoA  (cytosol)
   Genes: HFBJIN_01725 or HFBJIN_10560 or HFBJIN_14920 or HFBJIN_23090 or HFBJIN_26130

44. (S)-2-methylbutanoyl-CoA:oxygen 2,3-oxidoreductase, EC 1.3.8.1
   O2 + 2 2-Methylbutyryl-CoA -> 2 H2O + 2 Tiglyl-CoA  (cytosol)
   Genes: HFBJIN_01725 or HFBJIN_10560 or HFBJIN_14920 or HFBJIN_23090 or HFBJIN_26130